AGORA 1.03 Cedecea davisae DSM 4568: Others
Organism: Cedecea davisae DSM 4568
4 reactions and 7 genes.

1. Carnityl-CoA dehydratse (CRNCDH), EC 4.2.1.149
   L-Carnitinyl-CoA <-> crotonobetainyl-CoA + H2O  (cytosol)
   Genes: g.32230.CDS.502

2. Malonate decarboxylase (MALDC)
   Malonate + H+ -> acetate + CO2  (cytosol)
   Genes: unknown genes and g.32230.CDS.920 and unknown gene and g.32230.CDS.771 and g.32230.CDS.273 and g.32230.CDS.169

3. NADPH protein-disulfide oxidoreductase (PRODTHLOX)
   NADP+ + Protein dithiol <-> H+ + NADPH + Protein disulfide  (cytosol)
   Genes: g.32230.CDS.954

4. Peptide-methionine thioredoxin-disulfide S-oxidoreductase (TRDOXOX)
   H2O + Peptide-L-methionine + Oxidized thioredoxin <-> Peptide-L-methionine (R)-S-oxide + Reduced thioredoxin  (cytosol)
   Genes: g.32230.CDS.1690